oxygenic photosynthesis in an organism or community that the file does not name
Subsystem of CreolePotato (oquinterol/GEMs-Phureja-Creole), a genome-scale metabolic model of an organism or community that the file does not name. It holds 5 reactions and 26 genes.
The model file names no subsystems; reactions are grouped by the subsystem or pathway that their identifiers have in BiGG, VMH, KEGG or MetaCyc, so a group may be only a fragment of its pathway.

1. NADP+:ferredoxin oxidoreductase (rxn17196_c0), EC 1.18.1.2
   NADP + H+ + 2 Reduced-ferredoxins <=> NADPH + 2 Oxidized-ferredoxins  (cytosol)
   Genes: g103699.t1 or g106430.t1 or g27559.t1 or g28619.t1 or g29332.t1 or g30422.t1 or g33135.t1

2. NADP+:ferredoxin oxidoreductase (rxn17196_d0), EC 1.18.1.2
   NADP + H+ + 2 Reduced-ferredoxins <=> NADPH + 2 Oxidized-ferredoxins  (d0)
   Genes: g103699.t1 or g106430.t1 or g27559.t1 or g28619.t1 or g29332.t1 or g30422.t1 or g33135.t1

3. cytochrome b6/ complex (rxn20595_c0), EC 1.10.9.1, 1.10.99.1
   2 Oxidized-Plastocyanins + (all-E)-2,3-dimethyl-5-(3,7,11,15,19,23,27,31,35-nonamethyl-2,6,10,14,18,22,26,30,34-hexatricontanonaenyl)-1,4-benzenediol <=> 2 H+ + (all-E)-2,3-dimethyl-5-(3,7,11,15,19,23,27,31,35-nonamethyl-2,6,10,14,18,22,26,30,34-hexatricontanonaenyl)-2,5-cyclohexadiene-1-4-dione + 2 Plastocyanin-Reduced  (cytosol)
   Genes: PETC [g202254.t1] or PETC [g203658.t1]

4. cytochrome b6/ complex (rxn20595_d0), EC 1.10.9.1, 1.10.99.1
   2 Oxidized-Plastocyanins + (all-E)-2,3-dimethyl-5-(3,7,11,15,19,23,27,31,35-nonamethyl-2,6,10,14,18,22,26,30,34-hexatricontanonaenyl)-1,4-benzenediol <=> 2 H+ + (all-E)-2,3-dimethyl-5-(3,7,11,15,19,23,27,31,35-nonamethyl-2,6,10,14,18,22,26,30,34-hexatricontanonaenyl)-2,5-cyclohexadiene-1-4-dione + 2 Plastocyanin-Reduced  (d0)
   Genes: PETC [g202254.t1] or PETC [g203658.t1]

5. H2O:plastoquinone reductase (light-dependent) (rxn20632_d0), EC 1.10.3.9
   2 H2O + 4 hn + 2 (all-E)-2,3-dimethyl-5-(3,7,11,15,19,23,27,31,35-nonamethyl-2,6,10,14,18,22,26,30,34-hexatricontanonaenyl)-2,5-cyclohexadiene-1-4-dione <=> O2 + 2 (all-E)-2,3-dimethyl-5-(3,7,11,15,19,23,27,31,35-nonamethyl-2,6,10,14,18,22,26,30,34-hexatricontanonaenyl)-1,4-benzenediol  (d0)
   Genes: psbA [g13144.t1] or psbD [g134433.t1] or psbD [g136440.t1] or psbD [g139214.t1] or g145973.t1 or g146130.t1 or psbA [g154208.t1] or g191353.t1 or g191366.t1 or psbD [g3926.t1] or g41095.t1 or g42058.t1 or g42060.t1 or g42091.t1 or g68795.t1 or g68796.t1 or g8866.t1 or g8872.t1 or g9120.t1 or g9127.t1 or psbA [g93564.t1] or psbA [g93568.t1] or g98209.t1 or g99421.t1